AGORA2 Bifidobacterium bifidum LMG 13195: Reactions with no subsystem
Organism: Bifidobacterium bifidum LMG 13195
5 reactions and 8 genes.

1. ATP synthase (four protons for one ATP), EC 3.6.3.14
   ADP [cytosol] + 4 proton [extracellular space] + hydrogenphosphate [cytosol] → ATP [cytosol] + Water [cytosol] + 3 proton [cytosol]
   Genes: LMG13195_RS01475 and LMG13195_RS01490 and unknown genes and LMG13195_RS01470 and unknown gene and LMG13195_RS01485 and LMG13195_RS01480 and unknown gene
   MetaNetX MNXR81785

2. Fe2 NAD oxidoreductase
   2 Fe2+ + proton + Nicotinamide adenine dinucleotide ⇌ 2 Fe3+ + Nicotinamide adenine dinucleotide - reduced  (cytosol)
   Genes: LMG13195_RS02590
   MetaNetX MNXR7459

3. bio1
   0.0079397 10-Formyltetrahydrofolate + 0.0079397 2-Demethylmenaquinone 8 + 0.0079397 5-Methyltetrahydrofolate + 0.0079397 acyl carrier protein + 0.0018061 Peptidoglycan polymer (n subunits) + 0.0079397 Adenosylcobalamin + 0.0018061 Anteisoheptadecanoyllipoteichoic acid (n=24), linked, unsubstituted + 0.0018061 Anteisoheptadecanoyllipoteichoic acid (n=24), linked, N-acetyl-D-glucosamine + 0.0018061 Anteisoheptadecanoyllipoteichoic acid (n=24), linked, D-alanine substituted + 0.0018061 Anteisoheptadecanoyllipoteichoic acid (n=24), linked, glucose substituted + 0.26756 L-alanine + 0.0079397 S-Adenosyl-L-methionine + 0.1934 L-arginine + 0.14833 L-asparagine + 0.14833 L-aspartate + 41.2914 ATP + 0.0079397 calcium(2+) + 0.0079397 Chloride + 0.0085871 cardiolipin (tetraoctadecanoyl, n-C18:0) + 0.0085871 cardiolipin (14-methyl-hexadecanoyl, anteiso-C17) + 0.0085871 cardiolipin (15-methyl-hexadecanoyl, iso-C17) + 0.0079397 Coenzyme A + 0.0079397 Co2+ + 0.026124 CTP + 0.0079397 Cu2+ + 0.056954 L-cysteine + 0.010049 dATP + 0.01682 dCTP + 0.01682 dGTP + DNA replication + 0.010049 dTTP + 0.0079397 Flavin adenine dinucleotide oxidized + 0.0079397 Fe2+ + 0.0079397 Fe3+ + 0.261 L-glutamine + 0.261 L-glutamate + 0.40933 Glycine + 0.0018061 glycerol teichoic acid (n=45), linked, unsubstituted + 0.0018061 glycerol teichoic acid (n=45), linked, D-ala substituted + 0.0018061 glycerol teichoic acid (n=45), linked, glucose substituted + 0.0079397 Reduced glutathione + 0.042403 GTP + 41.257 proton + 0.081948 L-histidine + 0.0018061 Isoheptadecanoyllipoteichoic acid (n=24), linked, unsubstituted + 0.0018061 Isoheptadecanoyllipoteichoic acid (n=24), linked, N-acetyl-D-glucosamine + 0.0018061 Isoheptadecanoyllipoteichoic acid (n=24), linked, D-alanine substituted + 0.0018061 Isoheptadecanoyllipoteichoic acid (n=24), linked, glucose substituted + 0.27043 L-isoleucine + 0.0079397 potassium + 0.34746 L-leucine + 0.3237 L-lysine + 0.1135 L-methionine + 0.0079397 magnesium + 0.0079397 Mn2+ + 0.0079397 Menaquinone 8 + 0.0079397 Nicotinamide adenine dinucleotide + 0.0079397 Nicotinamide adenine dinucleotide phosphate + 0.0085871 phosphatidylethanolamine (dioctadecanoyl, n-C18:0) + 0.0085871 Phosphatidylethanolamine (14-methyl-hexadecanoyl, anteiso-C17) + 0.0085871 Phosphatidylethanolamine (15-methyl-hexadecanoyl, iso-C17) + 0.0085871 Phosphatidylglycerol (dioctadecanoyl, n-C18:0) + 0.0085871 Phosphatidylglycerol (14-methyl-hexadecanoyl, anteiso-C17) + 0.0085871 Phosphatidylglycerol (15-methyl-hexadecanoyl, iso-C17) + 0.17619 L-phenylalanine + 0.0079397 Protoheme + 0.16103 L-proline + Protein biosynthesis + 0.0079397 Putrescine + 0.0079397 Pyridoxal 5-phosphate + 0.0079397 Ubiquinone-8 + 0.0079397 Riboflavin + RNA transcription + 0.21675 L-serine + 0.0079397 Siroheme + 0.0079397 sulfate + 0.0079397 Spermidine + 0.0018061 Stearoyllipoteichoic acid (n=24), linked, unsubstituted + 0.0018061 Stearoyllipoteichoic acid (n=24), linked, N-acetyl-D-glucosamine + 0.0018061 Stearoyllipoteichoic acid (n=24), linked, D-alanine substituted + 0.0018061 Stearoyllipoteichoic acid (n=24), linked, glucose substituted + 0.0018061 minor teichoic acid (acetylgalactosamine glucose phosphate, n=30) + 0.0079397 5,6,7,8-Tetrahydrofolate + 0.0079397 Thiamine diphosphate + 0.18684 L-threonine + 0.054496 L-tryptophan + 0.11104 L-tyrosine + 0.0018061 Undecaprenyl diphosphate + 0.028225 UTP + 0.30772 L-valine + 0.0079397 Zinc → 0.0072242 Peptidoglycan polymer (n-1 subunits) + 41.257 ADP + 0.0079397 apoprotein + Produced biomass + 0.0079397 Cobinamide + 0.0079397 5,6-Dimethylbenzimidazole + 45.354 Water + 41.2491 hydrogenphosphate + 0.18489 Diphosphate  (cytosol)

4. flavin reductase (NAD), EC 1.5.1.36, 1.5.1.41
   proton + Nicotinamide adenine dinucleotide - reduced + Riboflavin → Nicotinamide adenine dinucleotide + Reduced riboflavin  (cytosol)
   Genes: LMG13195_RS06355
   MetaNetX MNXR82867

5. ferredoxin oxidoreductase, EC 1.18.1.2
   Reduced ferredoxin + Nicotinamide adenine dinucleotide phosphate ⇌ Oxidized ferredoxin + proton + Nicotinamide adenine dinucleotide phosphate - reduced  (cytosol)
   Genes: LMG13195_RS03070
   MetaNetX MNXR2293

Genes: LMG13195_RS01475, LMG13195_RS01490, LMG13195_RS01470, LMG13195_RS01485, LMG13195_RS01480, LMG13195_RS02590, LMG13195_RS06355, LMG13195_RS03070